One subsystem of BmicrotiRI (maureencarey/paradigm), a genome-scale metabolic model of an organism or community that the file does not name: 4 reactions and 2 genes.
The model file names no subsystems; reactions are grouped by the subsystem or pathway that their identifiers have in BiGG, VMH, KEGG or MetaCyc, so a group may be only a fragment of its pathway.

1. CDP-Diacylglycerol synthetase (Saureus)
   CTP + H+ + 0.02 Phosphatidate (Saureus) => 0.02 CDPdiacylglycerol (Saureus) + Diphosphate  (cytosol)
   Genes: BMR1_01G03300-t32_1-p1

2. DMATT2
   Isopentenyl diphosphate + Methyl-3-hydroxyl diphosphate => 3-hydroxy-geranyl diphsophate + Diphosphate  (cytosol)
   Genes: BMR1_01G01090-t32_1-p1

3. GRTT2
   3-hydroxy-geranyl diphsophate + Isopentenyl diphosphate => 3-hydroxy-farnesyl diphosphate + Diphosphate  (cytosol)
   Genes: BMR1_01G01090-t32_1-p1

4. FRTT2
   3-hydroxy-farnesyl diphosphate + Isopentenyl diphosphate => 3-hydroxy-geranylgeranyl diphosphate + Diphosphate  (cytosol)
   Genes: BMR1_01G01090-t32_1-p1

Genes: BMR1_01G01090-t32_1-p1, BMR1_01G03300-t32_1-p1

Subsystem: Lipid & Cell Wall Metabolism